Probable phospholipid-transporting ATPase VB (gene ATP10B, UniProt O94823, HMDBP07298, locus 5q34); also called ATPase class V type 10B (part 22 of 22)

Organism: Homo sapiens

Associated metabolites:
PA(i-15:0/PGE1); PA(i-15:0/PGE2); PA(i-15:0/PGF1alpha); PA(i-15:0/PGF2alpha); PA(i-15:0/PGJ2); PA(i-15:0/TXB2); PA(i-16:0/18:1(12Z)-2OH(9,10)); PA(i-16:0/18:1(12Z)-O(9S,10R)); PA(i-16:0/18:1(9Z)-O(12,13)); PA(i-16:0/18:2(10E,12Z)+=O(9)); PA(i-16:0/18:2(9Z,11E)+=O(13)); PA(i-16:0/18:3(10,12,15)-OH(9)); PA(i-16:0/18:3(9,11,15)-OH(13)); PA(i-16:0/20:3(5Z,11Z,14Z)-O(8,9)); PA(i-16:0/20:3(5Z,8Z,11Z)-O(14R,15S)); PA(i-16:0/20:3(5Z,8Z,14Z)-O(11S,12R)); PA(i-16:0/20:3(6,8,11)-OH(5)); PA(i-16:0/20:3(8Z,11Z,14Z)-2OH(5,6)); PA(i-16:0/20:3(8Z,11Z,14Z)-O(5,6)); PA(i-16:0/20:4(5E,8Z,12Z,14Z)-OH(11R)); PA(i-16:0/20:4(5Z,7E,11Z,14Z)-OH(9)); PA(i-16:0/20:4(5Z,8Z,10E,14Z)-OH(12S)); PA(i-16:0/20:4(5Z,8Z,11Z,13E)+=O(15)); PA(i-16:0/20:4(5Z,8Z,11Z,13E)-OH(15S)); PA(i-16:0/20:4(5Z,8Z,11Z,14Z)-OH(16R)); PA(i-16:0/20:4(5Z,8Z,11Z,14Z)-OH(17)); PA(i-16:0/20:4(5Z,8Z,11Z,14Z)-OH(18R)); PA(i-16:0/20:4(5Z,8Z,11Z,14Z)-OH(19S)); PA(i-16:0/20:4(5Z,8Z,11Z,14Z)-OH(20)); PA(i-16:0/20:4(6E,8Z,11Z,13E)-2OH(5S,15S)); PA(i-16:0/20:4(6E,8Z,11Z,14Z)+=O(5)); PA(i-16:0/20:4(6E,8Z,11Z,14Z)-OH(5S)); PA(i-16:0/20:4(6Z,8E,10E,14Z)-2OH(5S,12R)); PA(i-16:0/20:4(7E,9E,11Z,13E)-3OH(5S,6R,15S)); PA(i-16:0/20:4(8Z,11Z,14Z,17Z)-2OH(5S,6R)); PA(i-16:0/20:5(5Z,8Z,10E,14Z,17Z)-OH(12)); PA(i-16:0/20:5(5Z,8Z,11Z,14Z,16E)-OH(18)); PA(i-16:0/20:5(5Z,8Z,11Z,14Z,16E)-OH(18R)); PA(i-16:0/20:5(6E,8Z,11Z,14Z,17Z)-OH(5)); PA(i-16:0/20:5(7Z,9Z,11E,13E,17Z)-3OH(5,6,15)); PA(i-16:0/22:5(4Z,7Z,10Z,13Z,19Z)-O(16,17)); PA(i-16:0/22:6(4Z,7Z,10Z,12E,16Z,19Z)-OH(14)); PA(i-16:0/22:6(4Z,7Z,10Z,13E,15E,19Z)-OH(17)); PA(i-16:0/22:6(4Z,7Z,11E,13Z,15E,19Z)-2OH(10S,17)); PA(i-16:0/22:6(4Z,8Z,10Z,13Z,16Z,19Z)-OH(7)); PA(i-16:0/22:6(5Z,7Z,10Z,13Z,16Z,19Z)-OH(4)); PA(i-16:0/22:6(5Z,8E,10Z,13Z,15E,19Z)-2OH(7S, 17S)); PA(i-16:0/5-iso PGF2VI); PA(i-16:0/6 keto-PGF1alpha); PA(i-16:0/LTE4); PA(i-16:0/PGD1); PA(i-16:0/PGD2); PA(i-16:0/PGE1); PA(i-16:0/PGE2); PA(i-16:0/PGF1alpha); PA(i-16:0/PGF2alpha); PA(i-16:0/PGJ2); PA(i-16:0/TXB2); PA(i-17:0/18:1(12Z)-2OH(9,10)); PA(i-17:0/18:1(12Z)-O(9S,10R)); PA(i-17:0/18:1(9Z)-O(12,13)); PA(i-17:0/18:2(10E,12Z)+=O(9)); PA(i-17:0/18:2(9Z,11E)+=O(13)); PA(i-17:0/18:3(10,12,15)-OH(9)); PA(i-17:0/18:3(9,11,15)-OH(13)); PA(i-17:0/20:3(5Z,11Z,14Z)-O(8,9)); PA(i-17:0/20:3(5Z,8Z,11Z)-O(14R,15S)); PA(i-17:0/20:3(5Z,8Z,14Z)-O(11S,12R)); PA(i-17:0/20:3(6,8,11)-OH(5)); PA(i-17:0/20:3(8Z,11Z,14Z)-2OH(5,6)); PA(i-17:0/20:3(8Z,11Z,14Z)-O(5,6)); PA(i-17:0/20:4(5E,8Z,12Z,14Z)-OH(11R)); PA(i-17:0/20:4(5Z,7E,11Z,14Z)-OH(9)); PA(i-17:0/20:4(5Z,8Z,10E,14Z)-OH(12S)); PA(i-17:0/20:4(5Z,8Z,11Z,13E)+=O(15)); PA(i-17:0/20:4(5Z,8Z,11Z,13E)-OH(15S)); PA(i-17:0/20:4(5Z,8Z,11Z,14Z)-OH(16R)); PA(i-17:0/20:4(5Z,8Z,11Z,14Z)-OH(17)); PA(i-17:0/20:4(5Z,8Z,11Z,14Z)-OH(18R)); PA(i-17:0/20:4(5Z,8Z,11Z,14Z)-OH(19S)); PA(i-17:0/20:4(5Z,8Z,11Z,14Z)-OH(20)); PA(i-17:0/20:4(6E,8Z,11Z,13E)-2OH(5S,15S)); PA(i-17:0/20:4(6E,8Z,11Z,14Z)+=O(5)); PA(i-17:0/20:4(6E,8Z,11Z,14Z)-OH(5S)); PA(i-17:0/20:4(6Z,8E,10E,14Z)-2OH(5S,12R)); PA(i-17:0/20:4(7E,9E,11Z,13E)-3OH(5S,6R,15S)); PA(i-17:0/20:4(8Z,11Z,14Z,17Z)-2OH(5S,6R)); PA(i-17:0/20:5(5Z,8Z,10E,14Z,17Z)-OH(12)); PA(i-17:0/20:5(5Z,8Z,11Z,14Z,16E)-OH(18)); PA(i-17:0/20:5(5Z,8Z,11Z,14Z,16E)-OH(18R)); PA(i-17:0/20:5(6E,8Z,11Z,14Z,17Z)-OH(5)); PA(i-17:0/20:5(7Z,9Z,11E,13E,17Z)-3OH(5,6,15)); PA(i-17:0/22:5(4Z,7Z,10Z,13Z,19Z)-O(16,17)); PA(i-17:0/22:6(4Z,7Z,10Z,12E,16Z,19Z)-OH(14)); PA(i-17:0/22:6(4Z,7Z,10Z,13E,15E,19Z)-OH(17)); PA(i-17:0/22:6(4Z,7Z,11E,13Z,15E,19Z)-2OH(10S,17)); PA(i-17:0/22:6(5Z,7Z,10Z,13Z,16Z,19Z)-OH(4)); PA(i-17:0/22:6(5Z,8E,10Z,13Z,15E,19Z)-2OH(7S, 17S)); PA(i-17:0/5-iso PGF2VI); PA(i-17:0/6 keto-PGF1alpha); PA(i-17:0/LTE4); PA(i-17:0/PGD1); PA(i-17:0/PGD2); PA(i-17:0/PGE1); PA(i-17:0/PGE2); PA(i-17:0/PGF1alpha); PA(i-17:0/PGF2alpha); PA(i-17:0/PGJ2); PA(i-17:0/TXB2); PA(i-18:0/18:1(12Z)-2OH(9,10)); PA(i-18:0/18:1(12Z)-O(9S,10R)); PA(i-18:0/18:1(9Z)-O(12,13)); PA(i-18:0/18:2(10E,12Z)+=O(9)); PA(i-18:0/18:2(9Z,11E)+=O(13)); PA(i-18:0/18:3(10,12,15)-OH(9)); PA(i-18:0/18:3(9,11,15)-OH(13)); PA(i-18:0/20:3(5Z,11Z,14Z)-O(8,9)); PA(i-18:0/20:3(5Z,8Z,11Z)-O(14R,15S)); PA(i-18:0/20:3(5Z,8Z,14Z)-O(11S,12R)); PA(i-18:0/20:3(6,8,11)-OH(5)); PA(i-18:0/20:3(8Z,11Z,14Z)-2OH(5,6)); PA(i-18:0/20:3(8Z,11Z,14Z)-O(5,6)); PA(i-18:0/20:4(5E,8Z,12Z,14Z)-OH(11R)); PA(i-18:0/20:4(5Z,7E,11Z,14Z)-OH(9)); PA(i-18:0/20:4(5Z,8Z,10E,14Z)-OH(12S)); PA(i-18:0/20:4(5Z,8Z,11Z,13E)+=O(15)); PA(i-18:0/20:4(5Z,8Z,11Z,13E)-OH(15S)); PA(i-18:0/20:4(5Z,8Z,11Z,14Z)-OH(16R)); PA(i-18:0/20:4(5Z,8Z,11Z,14Z)-OH(17)); PA(i-18:0/20:4(5Z,8Z,11Z,14Z)-OH(18R)); PA(i-18:0/20:4(5Z,8Z,11Z,14Z)-OH(19S)); PA(i-18:0/20:4(5Z,8Z,11Z,14Z)-OH(20)); PA(i-18:0/20:4(6E,8Z,11Z,13E)-2OH(5S,15S)); PA(i-18:0/20:4(6E,8Z,11Z,14Z)+=O(5)); PA(i-18:0/20:4(6E,8Z,11Z,14Z)-OH(5S)); PA(i-18:0/20:4(6Z,8E,10E,14Z)-2OH(5S,12R)); PA(i-18:0/20:4(7E,9E,11Z,13E)-3OH(5S,6R,15S)); PA(i-18:0/20:4(8Z,11Z,14Z,17Z)-2OH(5S,6R)); PA(i-18:0/20:5(5Z,8Z,10E,14Z,17Z)-OH(12)); PA(i-18:0/20:5(5Z,8Z,11Z,14Z,16E)-OH(18)); PA(i-18:0/20:5(5Z,8Z,11Z,14Z,16E)-OH(18R)); PA(i-18:0/20:5(6E,8Z,11Z,14Z,17Z)-OH(5)); PA(i-18:0/20:5(7Z,9Z,11E,13E,17Z)-3OH(5,6,15)); PA(i-18:0/22:5(4Z,7Z,10Z,13Z,19Z)-O(16,17)); PA(i-18:0/22:6(4Z,7Z,10Z,12E,16Z,19Z)-OH(14)); PA(i-18:0/22:6(4Z,7Z,10Z,13E,15E,19Z)-OH(17)); PA(i-18:0/22:6(4Z,7Z,11E,13Z,15E,19Z)-2OH(10S,17)); PA(i-18:0/22:6(4Z,8Z,10Z,13Z,16Z,19Z)-OH(7)); PA(i-18:0/22:6(5Z,7Z,10Z,13Z,16Z,19Z)-OH(4)); PA(i-18:0/22:6(5Z,8E,10Z,13Z,15E,19Z)-2OH(7S, 17S)); PA(i-18:0/5-iso PGF2VI); PA(i-18:0/6 keto-PGF1alpha); PA(i-18:0/LTE4); PA(i-18:0/PGD1); PA(i-18:0/PGD2); PA(i-18:0/PGE1); PA(i-18:0/PGE2); PA(i-18:0/PGF1alpha); PA(i-18:0/PGF2alpha); PA(i-18:0/PGJ2); PA(i-18:0/TXB2); PA(i-19:0/18:1(12Z)-2OH(9,10)); PA(i-19:0/18:1(12Z)-O(9S,10R)); PA(i-19:0/18:1(9Z)-O(12,13)); PA(i-19:0/18:2(10E,12Z)+=O(9)); PA(i-19:0/18:2(9Z,11E)+=O(13)); PA(i-19:0/18:3(10,12,15)-OH(9)); PA(i-19:0/18:3(9,11,15)-OH(13)); PA(i-19:0/20:0); PA(i-19:0/20:3(5Z,11Z,14Z)-O(8,9)); PA(i-19:0/20:3(5Z,8Z,11Z)-O(14R,15S)); PA(i-19:0/20:3(5Z,8Z,14Z)-O(11S,12R)); PA(i-19:0/20:3(6,8,11)-OH(5)); PA(i-19:0/20:3(8Z,11Z,14Z)-2OH(5,6)); PA(i-19:0/20:3(8Z,11Z,14Z)-O(5,6)); PA(i-19:0/20:4(5E,8Z,12Z,14Z)-OH(11R)); PA(i-19:0/20:4(5Z,7E,11Z,14Z)-OH(9)); PA(i-19:0/20:4(5Z,8Z,10E,14Z)-OH(12S)); PA(i-19:0/20:4(5Z,8Z,11Z,13E)+=O(15)); PA(i-19:0/20:4(5Z,8Z,11Z,13E)-OH(15S)); PA(i-19:0/20:4(5Z,8Z,11Z,14Z)-OH(16R)); PA(i-19:0/20:4(5Z,8Z,11Z,14Z)-OH(17)); PA(i-19:0/20:4(5Z,8Z,11Z,14Z)-OH(18R)); PA(i-19:0/20:4(5Z,8Z,11Z,14Z)-OH(19S)); PA(i-19:0/20:4(5Z,8Z,11Z,14Z)-OH(20)); PA(i-19:0/20:4(6E,8Z,11Z,13E)-2OH(5S,15S)); PA(i-19:0/20:4(6E,8Z,11Z,14Z)+=O(5)); PA(i-19:0/20:4(6E,8Z,11Z,14Z)-OH(5S)); PA(i-19:0/20:4(6Z,8E,10E,14Z)-2OH(5S,12R)); PA(i-19:0/20:4(7E,9E,11Z,13E)-3OH(5S,6R,15S)); PA(i-19:0/20:4(8Z,11Z,14Z,17Z)-2OH(5S,6R)); PA(i-19:0/20:5(5Z,8Z,10E,14Z,17Z)-OH(12)); PA(i-19:0/20:5(5Z,8Z,11Z,14Z,16E)-OH(18)); PA(i-19:0/20:5(5Z,8Z,11Z,14Z,16E)-OH(18R)); PA(i-19:0/20:5(6E,8Z,11Z,14Z,17Z)-OH(5)); PA(i-19:0/20:5(7Z,9Z,11E,13E,17Z)-3OH(5,6,15)); PA(i-19:0/21:0); PA(i-19:0/22:0); PA(i-19:0/22:5(4Z,7Z,10Z,13Z,19Z)-O(16,17)); PA(i-19:0/22:6(4Z,7Z,10Z,12E,16Z,19Z)-OH(14)); PA(i-19:0/22:6(4Z,7Z,10Z,13E,15E,19Z)-OH(17)); PA(i-19:0/22:6(4Z,7Z,11E,13Z,15E,19Z)-2OH(10S,17)); PA(i-19:0/22:6(4Z,8Z,10Z,13Z,16Z,19Z)-OH(7)); PA(i-19:0/22:6(5Z,7Z,10Z,13Z,16Z,19Z)-OH(4)); PA(i-19:0/22:6(5Z,8E,10Z,13Z,15E,19Z)-2OH(7S, 17S)); PA(i-19:0/5-iso PGF2VI); PA(i-19:0/6 keto-PGF1alpha); PA(i-19:0/a-21:0); PA(i-19:0/a-25:0); PA(i-19:0/i-19:0); PA(i-19:0/i-20:0); PA(i-19:0/i-21:0); PA(i-19:0/i-22:0); PA(i-19:0/i-24:0); PA(i-19:0/LTE4); PA(i-19:0/PGD1); PA(i-19:0/PGD2); PA(i-19:0/PGE1); PA(i-19:0/PGE2); PA(i-19:0/PGF1alpha); PA(i-19:0/PGF2alpha); PA(i-19:0/PGJ2); PA(i-19:0/TXB2); PA(i-20:0/10:0); PA(i-20:0/12:0); PA(i-20:0/13:0); PA(i-20:0/14:0); PA(i-20:0/15:0); PA(i-20:0/16:0); PA(i-20:0/17:0); PA(i-20:0/18:0); PA(i-20:0/18:1(12Z)-2OH(9,10)); PA(i-20:0/18:1(12Z)-O(9S,10R)); PA(i-20:0/18:1(9Z)-O(12,13)); PA(i-20:0/18:2(10E,12Z)+=O(9)); PA(i-20:0/18:2(9Z,11E)+=O(13)); PA(i-20:0/18:3(10,12,15)-OH(9)); PA(i-20:0/18:3(9,11,15)-OH(13)); PA(i-20:0/19:0); PA(i-20:0/20:0); PA(i-20:0/20:3(5Z,11Z,14Z)-O(8,9)); PA(i-20:0/20:3(5Z,8Z,11Z)-O(14R,15S)); PA(i-20:0/20:3(5Z,8Z,14Z)-O(11S,12R)); PA(i-20:0/20:3(6,8,11)-OH(5)); PA(i-20:0/20:3(8Z,11Z,14Z)-2OH(5,6)); PA(i-20:0/20:3(8Z,11Z,14Z)-O(5,6)); PA(i-20:0/20:4(5E,8Z,12Z,14Z)-OH(11R)); PA(i-20:0/20:4(5Z,7E,11Z,14Z)-OH(9)); PA(i-20:0/20:4(5Z,8Z,10E,14Z)-OH(12S)); PA(i-20:0/20:4(5Z,8Z,11Z,13E)+=O(15)); PA(i-20:0/20:4(5Z,8Z,11Z,13E)-OH(15S)); PA(i-20:0/20:4(5Z,8Z,11Z,14Z)-OH(16R)); PA(i-20:0/20:4(5Z,8Z,11Z,14Z)-OH(17)); PA(i-20:0/20:4(5Z,8Z,11Z,14Z)-OH(18R)); PA(i-20:0/20:4(5Z,8Z,11Z,14Z)-OH(19S)); PA(i-20:0/20:4(5Z,8Z,11Z,14Z)-OH(20)); PA(i-20:0/20:4(6E,8Z,11Z,13E)-2OH(5S,15S)); PA(i-20:0/20:4(6E,8Z,11Z,14Z)+=O(5)); PA(i-20:0/20:4(6E,8Z,11Z,14Z)-OH(5S)); PA(i-20:0/20:4(6Z,8E,10E,14Z)-2OH(5S,12R)); PA(i-20:0/20:4(7E,9E,11Z,13E)-3OH(5S,6R,15S)); PA(i-20:0/20:4(8Z,11Z,14Z,17Z)-2OH(5S,6R)); PA(i-20:0/20:5(5Z,8Z,10E,14Z,17Z)-OH(12)); PA(i-20:0/20:5(5Z,8Z,11Z,14Z,16E)-OH(18)); PA(i-20:0/20:5(5Z,8Z,11Z,14Z,16E)-OH(18R)); PA(i-20:0/20:5(6E,8Z,11Z,14Z,17Z)-OH(5)); PA(i-20:0/20:5(7Z,9Z,11E,13E,17Z)-3OH(5,6,15)); PA(i-20:0/21:0); PA(i-20:0/22:0); PA(i-20:0/22:5(4Z,7Z,10Z,13Z,19Z)-O(16,17)); PA(i-20:0/22:6(4Z,7Z,10Z,12E,16Z,19Z)-OH(14)); PA(i-20:0/22:6(4Z,7Z,10Z,13E,15E,19Z)-OH(17)); PA(i-20:0/22:6(4Z,7Z,11E,13Z,15E,19Z)-2OH(10S,17)); PA(i-20:0/22:6(4Z,8Z,10Z,13Z,16Z,19Z)-OH(7)); PA(i-20:0/22:6(5Z,7Z,10Z,13Z,16Z,19Z)-OH(4)); PA(i-20:0/22:6(5Z,8E,10Z,13Z,15E,19Z)-2OH(7S, 17S)); PA(i-20:0/5-iso PGF2VI); PA(i-20:0/6 keto-PGF1alpha); PA(i-20:0/8:0); PA(i-20:0/a-13:0); PA(i-20:0/a-15:0); PA(i-20:0/a-17:0); PA(i-20:0/a-21:0); PA(i-20:0/a-25:0); PA(i-20:0/i-12:0); PA(i-20:0/i-13:0); PA(i-20:0/i-14:0); PA(i-20:0/i-15:0); PA(i-20:0/i-16:0); PA(i-20:0/i-17:0); PA(i-20:0/i-18:0); PA(i-20:0/i-19:0); PA(i-20:0/i-20:0); PA(i-20:0/i-21:0); PA(i-20:0/i-22:0); PA(i-20:0/i-24:0); PA(i-20:0/LTE4); PA(i-20:0/PGD1); PA(i-20:0/PGD2); PA(i-20:0/PGE1); PA(i-20:0/PGE2); PA(i-20:0/PGF1alpha); PA(i-20:0/PGF2alpha); PA(i-20:0/PGJ2); PA(i-20:0/TXB2); PA(i-21:0/10:0); PA(i-21:0/12:0); PA(i-21:0/13:0); PA(i-21:0/14:0); PA(i-21:0/15:0); PA(i-21:0/16:0); PA(i-21:0/17:0); PA(i-21:0/18:0); PA(i-21:0/18:1(12Z)-2OH(9,10)); PA(i-21:0/18:1(12Z)-O(9S,10R)); PA(i-21:0/18:1(9Z)-O(12,13)); PA(i-21:0/18:2(10E,12Z)+=O(9)); PA(i-21:0/18:2(9Z,11E)+=O(13)); PA(i-21:0/18:3(10,12,15)-OH(9)); PA(i-21:0/18:3(9,11,15)-OH(13)); PA(i-21:0/19:0); PA(i-21:0/20:0); PA(i-21:0/20:3(5Z,11Z,14Z)-O(8,9)); PA(i-21:0/20:3(5Z,8Z,11Z)-O(14R,15S)); PA(i-21:0/20:3(5Z,8Z,14Z)-O(11S,12R)); PA(i-21:0/20:3(6,8,11)-OH(5)); PA(i-21:0/20:3(8Z,11Z,14Z)-2OH(5,6)); PA(i-21:0/20:3(8Z,11Z,14Z)-O(5,6)); PA(i-21:0/20:4(5E,8Z,12Z,14Z)-OH(11R)); PA(i-21:0/20:4(5Z,7E,11Z,14Z)-OH(9)); PA(i-21:0/20:4(5Z,8Z,10E,14Z)-OH(12S)); PA(i-21:0/20:4(5Z,8Z,11Z,13E)+=O(15)); PA(i-21:0/20:4(5Z,8Z,11Z,13E)-OH(15S)); PA(i-21:0/20:4(5Z,8Z,11Z,14Z)-OH(16R)); PA(i-21:0/20:4(5Z,8Z,11Z,14Z)-OH(17)); PA(i-21:0/20:4(5Z,8Z,11Z,14Z)-OH(18R)); PA(i-21:0/20:4(5Z,8Z,11Z,14Z)-OH(19S)); PA(i-21:0/20:4(5Z,8Z,11Z,14Z)-OH(20)); PA(i-21:0/20:4(6E,8Z,11Z,13E)-2OH(5S,15S)); PA(i-21:0/20:4(6E,8Z,11Z,14Z)+=O(5)); PA(i-21:0/20:4(6E,8Z,11Z,14Z)-OH(5S)); PA(i-21:0/20:4(6Z,8E,10E,14Z)-2OH(5S,12R)); PA(i-21:0/20:4(7E,9E,11Z,13E)-3OH(5S,6R,15S)); PA(i-21:0/20:4(8Z,11Z,14Z,17Z)-2OH(5S,6R)); PA(i-21:0/20:5(5Z,8Z,10E,14Z,17Z)-OH(12)); PA(i-21:0/20:5(5Z,8Z,11Z,14Z,16E)-OH(18)); PA(i-21:0/20:5(5Z,8Z,11Z,14Z,16E)-OH(18R)); PA(i-21:0/20:5(6E,8Z,11Z,14Z,17Z)-OH(5)); PA(i-21:0/20:5(7Z,9Z,11E,13E,17Z)-3OH(5,6,15)); PA(i-21:0/21:0); PA(i-21:0/22:0); PA(i-21:0/22:5(4Z,7Z,10Z,13Z,19Z)-O(16,17)); PA(i-21:0/22:6(4Z,7Z,10Z,12E,16Z,19Z)-OH(14)); PA(i-21:0/22:6(4Z,7Z,10Z,13E,15E,19Z)-OH(17)); PA(i-21:0/22:6(4Z,7Z,11E,13Z,15E,19Z)-2OH(10S,17)); PA(i-21:0/22:6(4Z,8Z,10Z,13Z,16Z,19Z)-OH(7)); PA(i-21:0/22:6(5Z,7Z,10Z,13Z,16Z,19Z)-OH(4)); PA(i-21:0/22:6(5Z,8E,10Z,13Z,15E,19Z)-2OH(7S, 17S)); PA(i-21:0/5-iso PGF2VI); PA(i-21:0/6 keto-PGF1alpha)

Gene Ontology:
Component: cell part; membrane; membrane part; intrinsic to membrane; integral to membrane
Function: transmembrane transporter activity; transporter activity; substrate-specific transporter activity; hydrolase activity, acting on acid anhydrides; cation binding; substrate-specific transmembrane transporter activity; ion transmembrane transporter activity; lipid transporter activity; phospholipid transporter activity; phospholipid-translocating atpase activity; atpase activity, coupled to transmembrane movement of ions; atpase activity, coupled to transmembrane movement of ions, phosphorylative mechanism; hydrolase activity, acting on acid anhydrides, catalyzing transmembrane movement of substances; atp binding; adenyl ribonucleotide binding; adenyl nucleotide binding; purine nucleoside binding; magnesium ion binding; ion binding; nucleoside binding; metal ion binding; binding; catalytic activity; hydrolase activity
Process: atp biosynthetic process; phospholipid transport; lipid transport; metabolic process; nitrogen compound metabolic process; cellular nitrogen compound metabolic process; nucleobase, nucleoside, nucleotide and nucleic acid metabolic process; nucleobase, nucleoside and nucleotide metabolic process; nucleoside phosphate metabolic process; transport; establishment of localization; nucleotide metabolic process; purine ribonucleoside triphosphate biosynthetic process; purine nucleoside triphosphate biosynthetic process; purine nucleotide biosynthetic process; purine nucleotide metabolic process

References:
PMID 14702039, PMID 15372022, PMID 9872452